Pathway: Cobalamin transport and metabolism - Nostoc sp. NIES-3756
KEGG pathway non04980
Organism: Nostoc sp. NIES-3756 (Prokaryotes > Bacteria > Cyanobacteriota > Nostoc)
Genes are placed on KEGG's reference pathway by orthology. The organism may not use every step.
Class: Organismal Systems > Digestive system

## Interactions and regulation (reference wiring, genes placed by orthology)
NOS3756_41550 [MMAB] activates Cob(II)alamin by binding.

## Genes
NOS3756_41550: cob(I)yrinic acid a,c-diamide adenosyltransferase [K00798; EC 2.5.1.17]
NOS3756_20250: 5-methyltetrahydrofolate--homocysteine S-methyltransferase [K00548; EC 2.1.1.13]
